Citrobacter_youngae_Metacyc (JunGeng/Microbiota-D3): stachyose degradation
Organism: Citrobacter youngae
4 reactions and 6 genes.

1. galactokinase (GALACTOKIN-RXN), EC 2.7.1.6
   alpha-D-galactopyranose + ATP <-> ADP + alpha-D-galactose 1-phosphate + H+  (system)
   Genes: WP_124021281.1

2. galactose-1-phosphate uridylyltransferase;galactose 1-phosphate uridyl transferase;UDP-glucose:alpha-D-galactose-1-phosphate uridylyltransferase (GALACTURIDYLYLTRANS-RXN), EC 2.7.7.12
   UDP-alpha-D-glucose + alpha-D-galactose 1-phosphate <-> UDP-alpha-D-galactose + alpha-D-glucopyranose 1-phosphate  (system)
   Genes: WP_101741883.1

3. UDP-glucose 4-epimerase;UDP-galactose 4-epimerase;UDP-D-glucose/UDP-D-galactose 4-epimerase;UDP-glucose-4-epimerase (UDPGLUCEPIM-RXN), EC 5.1.3.2
   UDP-alpha-D-glucose <-> UDP-alpha-D-galactose  (system)
   Genes: galE [WP_040232497.1] or WP_061068412.1

4. UTP-glucose-1-phosphate uridylyltransferase;UTP--glucose-1-phosphate uridylyltransferase;UDP-glucose pyrophosphorylase;UTPmdashglucose-1-phosphate uridylyltransferase;UTP:glucose-1-phosphate uridylyltransferase;UDP-galactose/glucose pyrophosphorylase;UDP-D-glucose pyrophosphorylase (GLUC1PURIDYLTRANS-RXN), EC 2.7.7.64, 2.7.7.9
   alpha-D-glucopyranose 1-phosphate + H+ + UTP <-> UDP-alpha-D-glucose + diphosphate  (system)
   Genes: WP_061067685.1 or WP_101742305.1
   Evidence: PMID 16829585

Genes: WP_061067685.1, WP_101742305.1, WP_101741883.1, WP_124021281.1, galE, WP_061068412.1